Fructose and mannose metabolism in Octadecabacter arcticus 238
Subsystem of KBase model GCF_000155735.2, a genome-scale metabolic model of Octadecabacter arcticus 238. It holds 7 reactions and 11 genes.
The model file names no subsystems; reactions are grouped by the subsystem or pathway that their identifiers have in BiGG, VMH, KEGG or MetaCyc, so a group may be only a fragment of its pathway.

1. D-sorbitol-6-phosphate:NAD 2-oxidoreductase (rxn03886_c0), EC 1.1.1.140
   NAD + Sorbitol 6-phosphate ⇌ NADH + H+ + D-fructose-6-phosphate  (cytosol)
   Genes: OA238_RS23805

2. D-Fructose 1-phosphate D-glyceraldehyde-3-phosphate-lyase (rxn01870_c0), EC 4.1.2.13
   D-fructose-1-phosphate ⇌ Glycerone-phosphate + D-Glyceraldehyde  (cytosol)
   Genes: OA238_RS23775 and OA238_RS00230 and OA238_RS23210

3. L-Rhamnulose-1-phosphate lactaldehyde-lyase (rxn01621_c0), EC 4.1.2.19
   L-Rhamnulose 1-phosphate ⇌ Glycerone-phosphate + L-Lactaldehyde  (cytosol)
   Genes: OA238_RS08860

4. D-Glucitol:NAD+ 2-oxidoreductase (rxn00634_c0), EC 1.1.1.124, 1.1.1.138, 1.1.1.14
   NAD + Sorbitol ⇌ NADH + H+ + D-Fructose  (cytosol)
   Genes: OA238_RS19305 and OA238_RS07975

5. L-Rhamnose ketol-isomerase (rxn01761_c0), EC 5.3.1.14
   L-Rhamnose ⇌ L-Rhamnulose  (cytosol)
   Genes: OA238_RS08865

6. D-Mannose 6-phosphate 1,6-phosphomutase (rxn01329_c0), EC 5.4.2.8
   D-mannose-6-phosphate ⇌ D-Mannose1-phosphate  (cytosol)
   Genes: OA238_RS18475 and OA238_RS16975

7. GDP:D-mannose-1-phosphate guanylyltransferase (rxn00640_c0), EC 2.7.7.22
   GDP + D-Mannose1-phosphate ⇌ Phosphate + GDP-mannose  (cytosol)
   Genes: OA238_RS16985